SRR22360818_bin.14 (ParkinsonLab/Chicken_microbiome): D-xylose degradation I
Organism: an organism or community that the file does not name
6 reactions and 1 gene.
The model file names no subsystems; reactions are grouped by the subsystem or pathway that their identifiers have in BiGG, VMH, KEGG or MetaCyc, so a group may be only a fragment of its pathway.

reaction | equation | compartment | EC | gene rule | PMID
rxn00223_c0: D-glucose aldose-ketose-isomerase | D-Glucose <=> D-Fructose | cytosol | 5.3.1.5 | k141_54496_1942_755 | -
rxn15035_c0: D-glucose aldose-ketose-isomerase | beta-D-Glucose <=> D-Fructose | cytosol | 5.3.1.5 | k141_54496_1942_755 | -
rxn15087_c0: alpha-D-Glucose aldose-ketose-isomerase | ALPHA-D-GLUCOSE <=> D-Fructose | cytosol | 5.3.1.5 | k141_54496_1942_755 | -
rxn01044_c0: D-xylose aldose-ketose-isomerase | Xylose <=> D-Lyxulose | cytosol | 5.3.1.5 | k141_54496_1942_755 | -
rxn15191_c0: D-xylose aldose-ketose-isomerase | alpha-D-Xylose <=> D-Lyxulose | cytosol | 5.3.1.5 | k141_54496_1942_755 | -
rxn15192_c0: D-xylose aldose-ketose-isomerase | beta-D-Xylose <=> D-Lyxulose | cytosol | 5.3.1.5 | k141_54496_1942_755 | -